A KEGG organism pathway
Organism: Oceanihabitans sp. IOP_32 (Prokaryotes > Bacteria > Bacteroidota > Oceanihabitans)
Genes are placed on KEGG's reference pathway by orthology. The organism may not use every step.
Only part of this genome's gene assignments is listed here. (part 2 of 2)

Further reactions
L-Methionine <=> S-Adenosyl-L-methionine. Orthophosphate + Diphosphate + S-Adenosyl-L-methionine <=> ATP + L-Methionine + H2O (R00177, EC 2.5.1.6). Catalysed by S-adenosylmethionine synthetase: FEZ18_09850.
Acetyl-CoA + Oxaloacetate <=> Citrate. Citrate + CoA <=> Acetyl-CoA + H2O + Oxaloacetate (R00351, EC 2.3.3.1). Catalysed by citrate synthase: FEZ18_02960.
Citrate <=> cis-Aconitate. Citrate <=> cis-Aconitate + H2O (R01325, EC 4.2.1.3). Catalysed by aconitate hydratase: FEZ18_09630.
cis-Aconitate <=> Isocitrate. Isocitrate <=> cis-Aconitate + H2O (R01900, EC 4.2.1.3). Catalysed by aconitate hydratase: FEZ18_09630.
L-Serine <=> O-Acetyl-L-serine. L-Serine + Acetyl-CoA <=> O-Acetyl-L-serine + CoA (R00586, EC 2.3.1.30). Catalysed by serine O-acetyltransferase: FEZ18_10015.
Canthaxanthin <=> Phoenicoxanthin. Canthaxanthin + 2 Reduced ferredoxin + H+ + Oxygen <=> Phoenicoxanthin + 2 Oxidized ferredoxin + H2O (R07568, EC 1.14.15.24). Catalysed by beta-carotene 3-hydroxylase: FEZ18_00450.
Phoenicoxanthin <=> Astaxanthin. Phoenicoxanthin + 2 Reduced ferredoxin + H+ + Oxygen <=> Astaxanthin + 2 Oxidized ferredoxin + H2O (R07572, EC 1.14.15.24). Catalysed by beta-carotene 3-hydroxylase: FEZ18_00450.
L-Arogenate <=> L-Phenylalanine. L-Arogenate <=> L-Phenylalanine + H2O + CO2 (R00691, EC 4.2.1.51). Catalysed by prephenate dehydratase: FEZ18_03260.
trans,trans-Farnesyl diphosphate <=> di-trans,poly-cis-Undecaprenyl diphosphate. trans,trans-Farnesyl diphosphate + 8 Isopentenyl diphosphate <=> di-trans,poly-cis-Undecaprenyl diphosphate + 8 Diphosphate (R06447, EC 2.5.1.31). Catalysed by undecaprenyl diphosphate synthase: FEZ18_04065.
trans,trans-Farnesyl diphosphate <=> all-trans-Octaprenyl diphosphate. trans,trans-Farnesyl diphosphate + 5 Isopentenyl diphosphate <=> all-trans-Octaprenyl diphosphate + 5 Diphosphate (R09248, EC 2.5.1.90). Catalysed by octaprenyl-diphosphate synthase: FEZ18_03205.
S-Farnesyl protein <=> Protein C-terminal S-farnesyl-L-cysteine. S-Farnesyl protein + H2O <=> Protein C-terminal S-farnesyl-L-cysteine + Peptide (R09845, EC 3.4.24.84). Catalysed by STE24 endopeptidase: FEZ18_08885.
Acyl-carrier protein + Malonyl-CoA <=> Malonyl-[acyl-carrier protein]. Malonyl-CoA + Acyl-carrier protein <=> CoA + Malonyl-[acyl-carrier protein] (R01626, EC 2.3.1.39). Catalysed by [acyl-carrier-protein] S-malonyltransferase: fabD (FEZ18_09760).
Acetyl-CoA <=> Malonyl-CoA. ATP + Acetyl-CoA + HCO3- <=> ADP + Orthophosphate + Malonyl-CoA (R00742, EC 6.4.1.2). Catalysed by acetyl-CoA carboxylase, biotin carboxylase subunit: accC (FEZ18_06915); acetyl-CoA carboxylase carboxyl transferase subunit alpha: FEZ18_00785; acetyl-CoA carboxylase carboxyl transferase subunit beta: FEZ18_11625; acetyl-CoA carboxylase biotin carboxyl carrier protein: accB (FEZ18_06910).
Acetaldehyde <=> Acetate. Acetaldehyde + NAD+ + H2O <=> Acetate + NADH + H+ (R00710, EC 1.2.1.3). Catalysed by aldehyde dehydrogenase (NAD+): FEZ18_07055.
Acetate <=> Acetyl-CoA. ATP + Acetate + CoA <=> AMP + Diphosphate + Acetyl-CoA (R00235, EC 6.2.1.1). Catalysed by acetyl-CoA synthetase: acs (FEZ18_02225).
Propanoyl-CoA + Acetyl-CoA <=> 2-Methylacetoacetyl-CoA. Propanoyl-CoA + Acetyl-CoA <=> CoA + 2-Methylacetoacetyl-CoA (R00927, EC 2.3.1.16). Catalysed by acetyl-CoA acyltransferase: FEZ18_02890.
cis-beta-D-Glucosyl-2-hydroxycinnamate <=> cis-2-Hydroxycinnamate. cis-beta-D-Glucosyl-2-hydroxycinnamate + H2O <=> cis-2-Hydroxycinnamate + D-Glucose (R04998, EC 3.2.1.21). Catalysed by beta-glucosidase: FEZ18_04360.
Malonyl-CoA <=> Dodecanoyl-[acyl-carrier protein]. Malonyl-CoA + Acetyl-CoA <=> Dodecanoyl-[acyl-carrier protein] (R11671). Catalysed by 3-oxoacyl-[acyl-carrier protein] reductase: FEZ18_01895, FEZ18_08835, FEZ18_11745, fabG (FEZ18_13900); enoyl-[acyl-carrier protein] reductase I: FEZ18_14520; [acyl-carrier-protein] S-malonyltransferase: fabD.
L-Aspartate <=> Oxaloacetate. L-Aspartate + 2-Oxoglutarate <=> Oxaloacetate + L-Glutamate (R00355, EC 2.6.1.1). Catalysed by aspartate aminotransferase: FEZ18_11670, FEZ18_12430.
Oxaloacetate <=> Phosphoenolpyruvate. ATP + Oxaloacetate <=> ADP + Phosphoenolpyruvate + CO2 (R00341, EC 4.1.1.49). Catalysed by phosphoenolpyruvate carboxykinase (ATP): pckA (FEZ18_03935).
Pyruvate <=> Phosphoenolpyruvate. ATP + Pyruvate <=> ADP + Phosphoenolpyruvate (R00200, EC 2.7.1.40). Catalysed by pyruvate kinase: pyk (FEZ18_05740).
Pyruvate <=> Acetyl-CoA. Pyruvate + CoA + NAD+ <=> Acetyl-CoA + CO2 + NADH + H+ (R00209, EC 1.2.1.104). Catalysed by pyruvate dehydrogenase E1 component subunit alpha: pdhA (FEZ18_08850); pyruvate dehydrogenase E1 component subunit beta: FEZ18_09805; dihydrolipoyl dehydrogenase: lpdA; pyruvate dehydrogenase E2 component (dihydrolipoyllysine-residue acetyltransferase): FEZ18_08845.
Sinapyl alcohol <=> Syringyl lignin (R03919, EC 1.11.1.21). Catalysed by catalase-peroxidase: katG (FEZ18_01645).
L-Tyrosine <=> 3-(4-Hydroxyphenyl)pyruvate. L-Tyrosine + 2-Oxoglutarate <=> 3-(4-Hydroxyphenyl)pyruvate + L-Glutamate (R00734, EC 2.6.1.1, 2.6.1.9). Catalysed by aspartate aminotransferase: FEZ18_11670, FEZ18_12430; histidinol-phosphate aminotransferase: hisC.
Coniferyl alcohol <=> Guaiacyl lignin (R02596, EC 1.11.1.21). Catalysed by catalase-peroxidase: katG.
4-Coumaryl alcohol <=> p-Hydroxyphenyl lignin (R04007, EC 1.11.1.21). Catalysed by catalase-peroxidase: katG.
all-trans-Neurosporene <=> beta-Zeacarotene (R04801, EC 5.5.1.19). Catalysed by lycopene beta-cyclase: FEZ18_11925.
Dimethylallyl diphosphate <=> tRNA containing 6-isopentenyladenosine. Dimethylallyl diphosphate + tRNA adenine <=> Diphosphate + tRNA containing 6-isopentenyladenosine (R01122, EC 2.5.1.75). Catalysed by tRNA dimethylallyltransferase: miaA (FEZ18_13230).
2-Oxoglutarate <=> Succinyl-CoA. 2-Oxoglutarate + CoA + NAD+ <=> Succinyl-CoA + CO2 + NADH + H+ (R08549, EC 1.2.1.105). Catalysed by 2-oxoglutarate dehydrogenase E1 component: FEZ18_05520; dihydrolipoyl dehydrogenase: lpdA; 2-oxoglutarate dehydrogenase E2 component (dihydrolipoamide succinyltransferase): odhB (FEZ18_05525), FEZ18_10675.
N-Acetyl-L-glutamate <=> N-Acetyl-L-glutamate 5-phosphate. ATP + N-Acetyl-L-glutamate <=> ADP + N-Acetyl-L-glutamate 5-phosphate (R02649, EC 2.7.2.8). Catalysed by acetylglutamate kinase: argB (FEZ18_09915).
Uroporphyrinogen I <=> Coproporphyrinogen I. Uroporphyrinogen I <=> Coproporphyrinogen I + 4 CO2 (R04972, EC 4.1.1.37). Catalysed by uroporphyrinogen decarboxylase: hemE.
Protoporphyrin <=> Magnesium protoporphyrin. ATP + Protoporphyrin + Magnesium cation + H2O <=> ADP + Orthophosphate + Magnesium protoporphyrin + 2 H+ (R03877, EC 6.6.1.1). Catalysed by magnesium chelatase subunit I: FEZ18_02920.
Heme <=> Heme O. Heme + H2O + trans,trans-Farnesyl diphosphate <=> Heme O + Diphosphate (R07411, EC 2.5.1.141). Catalysed by heme o synthase: cyoE (FEZ18_04190).
Heme O <=> Heme A. Heme O + H2O + 2 Acceptor <=> Heme A + 2 Reduced acceptor (R07412, EC 1.17.99.9). Catalysed by heme a synthase: FEZ18_13685.
3-Phospho-D-glycerate <=> 3-Phospho-D-glyceroyl phosphate. ATP + 3-Phospho-D-glycerate <=> ADP + 3-Phospho-D-glyceroyl phosphate (R01512, EC 2.7.2.3). Catalysed by phosphoglycerate kinase: FEZ18_06535.
3-Phospho-D-glycerate <=> 3-Phosphonooxypyruvate. 3-Phospho-D-glycerate + NAD+ <=> 3-Phosphonooxypyruvate + NADH + H+ (R01513, EC 1.1.1.95). Catalysed by D-3-phosphoglycerate dehydrogenase / 2-oxoglutarate reductase: FEZ18_05585, FEZ18_13185.
L-Serine <=> Pyruvate. L-Serine <=> Pyruvate + Ammonia (R00220, EC 4.3.1.17, 4.3.1.19). Catalysed by L-serine dehydratase: FEZ18_12750; threonine dehydratase: ilvA (FEZ18_09875).
L-Serine <=> O-Phospho-L-serine. O-Phospho-L-serine + H2O <=> L-Serine + Orthophosphate (R00582, EC 3.1.3.3). Catalysed by phosphoserine phosphatase: serB (FEZ18_01100).
O-Phospho-L-serine <=> 3-Phosphonooxypyruvate. O-Phospho-L-serine + 2-Oxoglutarate <=> 3-Phosphonooxypyruvate + L-Glutamate (R04173, EC 2.6.1.52). Catalysed by phosphoserine aminotransferase: serC (FEZ18_13190).
L-Serine <=> L-Cysteine. L-Serine + Hydrogen sulfide <=> L-Cysteine + H2O (R00891, EC 4.2.1.22). Catalysed by cystathionine beta-synthase: FEZ18_11555, FEZ18_14435.
L-Serine <=> L-Cystathionine. L-Serine + L-Homocysteine <=> L-Cystathionine + H2O (R01290, EC 4.2.1.22). Catalysed by cystathionine beta-synthase: FEZ18_11555, FEZ18_14435.
L-Cystathionine <=> L-Cysteine. L-Cystathionine + H2O <=> L-Cysteine + Ammonia + 2-Oxobutanoate (R01001, EC 4.4.1.1). Catalysed by cystathionine gamma-lyase: FEZ18_05620.
L-Homocysteine <=> L-Methionine. 5-Methyltetrahydrofolate + L-Homocysteine <=> Tetrahydrofolate + L-Methionine (R00946, EC 2.1.1.13). Catalysed by 5-methyltetrahydrofolate--homocysteine methyltransferase: FEZ18_10025, metH (FEZ18_10030).
2-(2'-Methylthio)ethylmalic acid <=> 3-(2'-Methylthio)ethylmalic acid (R08620, EC 4.2.1.170). Catalysed by 3-isopropylmalate/(R)-2-methylmalate dehydratase large subunit: leuC.
2-Oxo-5-methylthiopentanoic acid <=> Homomethionine. 2-Oxo-5-methylthiopentanoic acid + L-Amino acid <=> Homomethionine + 2-Oxo acid (R08622, EC 2.6.1.-). Catalysed by branched-chain amino acid aminotransferase: FEZ18_01995, FEZ18_09355.
2-Phospho-D-glycerate <=> Phosphoenolpyruvate. 2-Phospho-D-glycerate <=> Phosphoenolpyruvate + H2O (R00658, EC 4.2.1.11). Catalysed by enolase 1/2/3: FEZ18_02965.
2-Phospho-D-glycerate <=> 3-Phospho-D-glycerate (R01518, EC 5.4.2.12). Catalysed by 2,3-bisphosphoglycerate-independent phosphoglycerate mutase: FEZ18_01155.
Ammonia <=> L-Glutamine. L-Glutamine + H2O <=> L-Glutamate + Ammonia (R00256, EC 6.3.5.5). Catalysed by carbamoyl-phosphate synthase large subunit: carB, FEZ18_14290; carbamoyl-phosphate synthase small subunit: carA.
L-Proline <=> (S)-1-Pyrroline-5-carboxylate. L-Proline + NAD+ <=> (S)-1-Pyrroline-5-carboxylate + NADH + H+ (R01248, EC 1.5.1.2). Catalysed by pyrroline-5-carboxylate reductase: FEZ18_09600, proC (FEZ18_09900).
L-Proline <=> (S)-1-Pyrroline-5-carboxylate. L-Proline + NADP+ <=> (S)-1-Pyrroline-5-carboxylate + NADPH + H+ (R01251, EC 1.5.1.2). Catalysed by pyrroline-5-carboxylate reductase: FEZ18_09600, proC.
L-Proline <=> (S)-1-Pyrroline-5-carboxylate. L-Proline + Quinone <=> (S)-1-Pyrroline-5-carboxylate + Hydroquinone (R01253, EC 1.5.5.2). Catalysed by proline dehydrogenase: FEZ18_13835.
Links D-Glyceraldehyde and D-Glycerate. D-Glyceraldehyde + NAD+ + H2O <=> D-Glycerate + NADH + H+ (R01752, EC 1.2.1.3). Catalysed by aldehyde dehydrogenase (NAD+): FEZ18_07055.
CDP-diacylglycerol <=> Phosphatidylserine. CDP-diacylglycerol + L-Serine <=> CMP + Phosphatidylserine (R01800, EC 2.7.8.8). Catalysed by CDP-diacylglycerol---serine O-phosphatidyltransferase: FEZ18_11060.
Phosphatidylserine <=> Phosphatidylethanolamine. Phosphatidylserine <=> Phosphatidylethanolamine + CO2 (R02055, EC 4.1.1.65). Catalysed by phosphatidylserine decarboxylase: FEZ18_12460.
Phosphatidate <=> CDP-diacylglycerol. CTP + Phosphatidate <=> Diphosphate + CDP-diacylglycerol (R01799, EC 2.7.7.41). Catalysed by phosphatidate cytidylyltransferase: FEZ18_12465.
Phosphatidate <=> 1-Acyl-sn-glycerol 3-phosphate. Phosphatidate + CoA <=> 1-Acyl-sn-glycerol 3-phosphate + Acyl-CoA (R02241, EC 2.3.1.51). Catalysed by 1-acyl-sn-glycerol-3-phosphate acyltransferase: FEZ18_06090, FEZ18_07075.
1,2-Diacyl-sn-glycerol <=> Phosphatidate. ATP + 1,2-Diacyl-sn-glycerol <=> ADP + Phosphatidate (R02240, EC 2.7.1.107). Catalysed by diacylglycerol kinase (ATP): FEZ18_00730.
ADP <=> ATP. ATP + NDP <=> ADP + Nucleoside triphosphate (R00331, EC 2.7.4.6). Catalysed by nucleoside-diphosphate kinase: FEZ18_01560.
L-Ornithine <=> L-Glutamate 5-semialdehyde. L-Ornithine + 2-Oxoglutarate <=> L-Glutamate 5-semialdehyde + L-Glutamate (R00667, EC 2.6.1.13). Catalysed by ornithine--oxo-acid transaminase: rocD (FEZ18_11990).
N-Acetyl-L-glutamate 5-semialdehyde <=> N-Acetyl-L-glutamate 5-phosphate. N-Acetyl-L-glutamate 5-semialdehyde + Orthophosphate + NADP+ <=> N-Acetyl-L-glutamate 5-phosphate + NADPH + H+ (R03443, EC 1.2.1.38). Catalysed by N-acetyl-gamma-glutamyl-phosphate reductase: FEZ18_09895.
sn-Glycerol 3-phosphate <=> Glycerone phosphate. sn-Glycerol 3-phosphate + NAD+ <=> Glycerone phosphate + NADH + H+ (R00842, EC 1.1.1.94). Catalysed by glycerol-3-phosphate dehydrogenase (NAD(P)+): FEZ18_05075.
sn-Glycerol 3-phosphate <=> Glycerone phosphate. sn-Glycerol 3-phosphate + NADP+ <=> Glycerone phosphate + NADPH + H+ (R00844, EC 1.1.1.94). Catalysed by glycerol-3-phosphate dehydrogenase (NAD(P)+): FEZ18_05075.
D-Ribulose 5-phosphate <=> D-Xylulose 5-phosphate (R01529, EC 5.1.3.1). Catalysed by ribulose-phosphate 3-epimerase: FEZ18_10050.
2-Polyprenyl-6-methoxy-1,4-benzoquinone <=> 2-Polyprenyl-3-methyl-6-methoxy-1,4-benzoquinone. 2-Polyprenyl-6-methoxy-1,4-benzoquinone + S-Adenosyl-L-methionine <=> 2-Polyprenyl-3-methyl-6-methoxy-1,4-benzoquinone + S-Adenosyl-L-homocysteine (R08774). Catalysed by demethylmenaquinone methyltransferase / 2-methoxy-6-polyprenyl-1,4-benzoquinol methylase: ubiE.
D-Fructose 6-phosphate <=> D-Fructose 1,6-bisphosphate. ATP + D-Fructose 6-phosphate <=> ADP + D-Fructose 1,6-bisphosphate (R00756, EC 2.7.1.11). Catalysed by 6-phosphofructokinase 1: FEZ18_08540, pfkA (FEZ18_11865).
D-Fructose 1,6-bisphosphate <=> Glycerone phosphate + D-Glyceraldehyde 3-phosphate (R01068, EC 4.1.2.13). Catalysed by fructose-bisphosphate aldolase, class I: FEZ18_08555.
D-Glyceraldehyde 3-phosphate <=> Glycerone phosphate (R01015, EC 5.3.1.1). Catalysed by triosephosphate isomerase (TIM): FEZ18_09020.
D-Glyceraldehyde 3-phosphate <=> 3-Phospho-D-glyceroyl phosphate. D-Glyceraldehyde 3-phosphate + Orthophosphate + NAD+ <=> 3-Phospho-D-glyceroyl phosphate + NADH + H+ (R01061, EC 1.2.1.12, 1.2.1.59). Catalysed by glyceraldehyde 3-phosphate dehydrogenase (phosphorylating): FEZ18_00045, gap (FEZ18_11870), gap (FEZ18_12395); glyceraldehyde-3-phosphate dehydrogenase (NAD(P)+) (phosphorylating): FEZ18_08560.
D-Glyceraldehyde 3-phosphate <=> 3-Phospho-D-glyceroyl phosphate. D-Glyceraldehyde 3-phosphate + Orthophosphate + NADP+ <=> 3-Phospho-D-glyceroyl phosphate + NADPH + H+ (R01063, EC 1.2.1.59). Catalysed by glyceraldehyde-3-phosphate dehydrogenase (NAD(P)+) (phosphorylating): FEZ18_08560.
D-Glyceraldehyde 3-phosphate + D-Fructose 6-phosphate <=> D-Erythrose 4-phosphate + D-Xylulose 5-phosphate. D-Fructose 6-phosphate + D-Glyceraldehyde 3-phosphate <=> D-Erythrose 4-phosphate + D-Xylulose 5-phosphate (R01067, EC 2.2.1.1). Catalysed by transketolase: FEZ18_00805, FEZ18_00810.
D-Glyceraldehyde 3-phosphate + Sedoheptulose 7-phosphate <=> D-Xylulose 5-phosphate + D-Ribose 5-phosphate. Sedoheptulose 7-phosphate + D-Glyceraldehyde 3-phosphate <=> D-Ribose 5-phosphate + D-Xylulose 5-phosphate (R01641, EC 2.2.1.1). Catalysed by transketolase: FEZ18_00805, FEZ18_00810.
D-Ribose 5-phosphate <=> 5-Phospho-alpha-D-ribose 1-diphosphate. ATP + D-Ribose 5-phosphate <=> AMP + 5-Phospho-alpha-D-ribose 1-diphosphate (R01049, EC 2.7.6.1). Catalysed by ribose-phosphate pyrophosphokinase: FEZ18_07135, FEZ18_08505.
D-Ribose 5-phosphate <=> D-Ribulose 5-phosphate (R01056, EC 5.3.1.6). Catalysed by ribose 5-phosphate isomerase B: rpiB (FEZ18_06445).
D-Glyceraldehyde 3-phosphate + Sedoheptulose 7-phosphate <=> D-Erythrose 4-phosphate + D-Fructose 6-phosphate. Sedoheptulose 7-phosphate + D-Glyceraldehyde 3-phosphate <=> D-Erythrose 4-phosphate + D-Fructose 6-phosphate (R08575, EC 2.2.1.2). Catalysed by transaldolase: fsa (FEZ18_00705).
D-Fructose 6-phosphate <=> D-Fructose 1,6-bisphosphate. D-Fructose 1,6-bisphosphate + H2O <=> D-Fructose 6-phosphate + Orthophosphate (R00762, EC 3.1.3.11). Catalysed by fructose-1,6-bisphosphatase I: FEZ18_05555.
2-Oxoadipate <=> Glutaryl-CoA. 2-Oxoadipate + CoA + NAD+ <=> Glutaryl-CoA + CO2 + NADH + H+ (R01933, EC 1.2.1.-). Catalysed by dihydrolipoyl dehydrogenase: lpdA; 2-oxoglutarate dehydrogenase E2 component (dihydrolipoamide succinyltransferase): odhB, FEZ18_10675.
Glutaryl-CoA <=> Crotonoyl-CoA. Glutaryl-CoA + Electron-transferring flavoprotein <=> Crotonoyl-CoA + Reduced electron-transferring flavoprotein + CO2 (R02488, EC 1.3.8.6). Catalysed by glutaryl-CoA dehydrogenase: FEZ18_03830.
Indole <=> L-Tryptophan. L-Serine + Indole <=> L-Tryptophan + H2O (R00674, EC 4.2.1.20). Catalysed by tryptophan synthase alpha chain: FEZ18_10340; tryptophan synthase beta chain: trpB.
L-Arginine <=> Agmatine. L-Arginine <=> Agmatine + CO2 (R00566, EC 4.1.1.19). Catalysed by arginine decarboxylase: FEZ18_04290.
Agmatine <=> Putrescine. Agmatine + H2O <=> Putrescine + Urea (R01157, EC 3.5.3.11). Catalysed by agmatinase: speB (FEZ18_04295).
N1-(3-Aminopropyl)agmatine <=> Spermidine. N1-(3-Aminopropyl)agmatine + H2O <=> Spermidine + Urea (R10347, EC 3.5.3.24). Catalysed by N1-aminopropylagmatine ureohydrolase: speB.
Propanoyl-CoA <=> (S)-Methylmalonyl-CoA. ATP + Propanoyl-CoA + HCO3- <=> ADP + Orthophosphate + (S)-Methylmalonyl-CoA (R01859, EC 6.4.1.3). Catalysed by propionyl-CoA carboxylase beta subunit: FEZ18_01040.
Prephenate <=> 3-(4-Hydroxyphenyl)pyruvate. Prephenate + NAD+ <=> 3-(4-Hydroxyphenyl)pyruvate + CO2 + NADH + H+ (R01728, EC 1.3.1.12). Catalysed by prephenate dehydrogenase: FEZ18_03250.
Isocitrate <=> Oxalosuccinate. Isocitrate + NADP+ <=> Oxalosuccinate + NADPH + H+ (R01899, EC 1.1.1.42). Catalysed by isocitrate dehydrogenase: FEZ18_01615.
Oxalosuccinate <=> 2-Oxoglutarate. Oxalosuccinate <=> 2-Oxoglutarate + CO2 (R00268, EC 1.1.1.42). Catalysed by isocitrate dehydrogenase: FEZ18_01615.
(S)-Malate <=> Fumarate. (S)-Malate <=> Fumarate + H2O (R01082, EC 4.2.1.2). Catalysed by fumarate hydratase, class II: fumC (FEZ18_13825).
D-Glucose 1-phosphate <=> alpha-D-Glucose 6-phosphate (R00959, EC 5.4.2.2). Catalysed by phosphoglucomutase: FEZ18_02585.
alpha-D-Glucose 6-phosphate <=> beta-D-Glucose 6-phosphate (R02739, EC 5.3.1.9). Catalysed by glucose-6-phosphate isomerase: FEZ18_07755.
alpha-D-Glucose 6-phosphate <=> beta-D-Fructose 6-phosphate (R02740, EC 5.3.1.9). Catalysed by glucose-6-phosphate isomerase: FEZ18_07755.
alpha-D-Glucose 6-phosphate <=> D-Fructose 6-phosphate (R13199, EC 5.3.1.9). Catalysed by glucose-6-phosphate isomerase: FEZ18_07755.
D-Glucose 1-phosphate <=> D-Glucose 6-phosphate (R08639, EC 5.4.2.2). Catalysed by phosphoglucomutase: FEZ18_02585.
D-Glucose 6-phosphate <=> D-Glucose. ATP + D-Glucose <=> ADP + D-Glucose 6-phosphate (R00299, EC 2.7.1.2). Catalysed by glucokinase: glk (FEZ18_01350).
D-Glucose 6-phosphate <=> D-Fructose 6-phosphate (R00771, EC 5.3.1.9). Catalysed by glucose-6-phosphate isomerase: FEZ18_07755.
Starch <=> Maltose + Dextrin. Starch <=> Dextrin + Maltose (R02112, EC 3.2.1.1). Catalysed by alpha-amylase: FEZ18_00365.
Maltodextrin <=> Maltose. Maltodextrin + H2O <=> Maltose (R11262, EC 3.2.1.1). Catalysed by alpha-amylase: FEZ18_00365.
Succinate <=> Succinyl-CoA. ATP + Succinate + CoA <=> ADP + Orthophosphate + Succinyl-CoA (R00405, EC 6.2.1.5). Catalysed by succinyl-CoA synthetase alpha subunit: sucD (FEZ18_13890); succinyl-CoA synthetase beta subunit: sucC (FEZ18_14490).
Succinate <=> Fumarate. Quinone + Succinate <=> Hydroquinone + Fumarate (R02164, EC 1.3.5.1). Catalysed by succinate dehydrogenase flavoprotein subunit: FEZ18_07935, FEZ18_09335; succinate dehydrogenase iron-sulfur subunit: FEZ18_07940, FEZ18_09330; succinate dehydrogenase cytochrome b subunit: FEZ18_07930.
L-Threonine <=> Glycine. L-Threonine <=> Glycine + Acetaldehyde (R00751, EC 4.1.2.48). Catalysed by threonine aldolase: FEZ18_14450.
L-Threonine <=> 2-Oxobutanoate. L-Threonine <=> 2-Oxobutanoate + Ammonia (R00996, EC 4.3.1.19). Catalysed by threonine dehydratase: ilvA.
Links Echinenone and 3'-Hydroxyechinenone. Echinenone + 2 Reduced ferredoxin + H+ + Oxygen <=> 3'-Hydroxyechinenone + 2 Oxidized ferredoxin + H2O (R07561, EC 1.14.15.24). Catalysed by beta-carotene 3-hydroxylase: FEZ18_00450.
Links 3'-Hydroxyechinenone and Adonixanthin. 3'-Hydroxyechinenone + 2 Reduced ferredoxin + H+ + Oxygen <=> Adonixanthin + 2 Oxidized ferredoxin + H2O (R07569, EC 1.14.15.24). Catalysed by beta-carotene 3-hydroxylase: FEZ18_00450.
Echinenone <=> 3-Hydroxyechinenone. Echinenone + 2 Reduced ferredoxin + H+ + Oxygen <=> 3-Hydroxyechinenone + 2 Oxidized ferredoxin + H2O (R07562, EC 1.14.15.24). Catalysed by beta-carotene 3-hydroxylase: FEZ18_00450.
3-Hydroxyechinenone <=> Adonixanthin. 3-Hydroxyechinenone + 2 Reduced ferredoxin + H+ + Oxygen <=> Adonixanthin + 2 Oxidized ferredoxin + H2O (R07570, EC 1.14.15.24). Catalysed by beta-carotene 3-hydroxylase: FEZ18_00450.
Fe-coproporphyrin III <=> Coproporphyrin III. Fe-coproporphyrin III + 2 H+ <=> Coproporphyrin III + Fe2+ (R11329, EC 4.99.1.9). Catalysed by protoporphyrin/coproporphyrin ferrochelatase: FEZ18_05825.
Aminofructose 6-phosphate <=> Iminoerythrose 4-phosphate. Aminofructose 6-phosphate + D-Ribose 5-phosphate <=> Iminoerythrose 4-phosphate + Sedoheptulose 7-phosphate (R06590, EC 2.2.1.1). Catalysed by transketolase: FEZ18_00805, FEZ18_00810.
4,4'-Diaponeurosporene <=> 4,4'-Diaponeurosporenic acid. 4,4'-Diaponeurosporene + 3 Reduced acceptor + 3 Oxygen <=> 4,4'-Diaponeurosporenic acid + 3 Acceptor + 4 H2O (R07654). Catalysed by diapolycopene oxygenase: crtI (FEZ18_11935).
4,4'-Diapolycopene <=> 4,4'-Diapolycopenedial. 4,4'-Diapolycopene + 4 Reduced acceptor + 4 Oxygen <=> 4,4'-Diapolycopenedial + 4 Acceptor + 6 H2O (R09671, EC 1.14.99.44). Catalysed by diapolycopene oxygenase: crtI.
AMP <=> ADP. ATP + AMP <=> 2 ADP (R00127, EC 2.7.4.3). Catalysed by adenylate kinase: FEZ18_02730.
IMP <=> 1-(5'-Phosphoribosyl)-5-formamido-4-imidazolecarboxamide. IMP + H2O <=> 1-(5'-Phosphoribosyl)-5-formamido-4-imidazolecarboxamide (R01127, EC 3.5.4.10). Catalysed by phosphoribosylaminoimidazolecarboxamide formyltransferase / IMP cyclohydrolase: purH (FEZ18_02640).
IMP <=> Xanthosine 5'-phosphate. IMP + NAD+ + H2O <=> Xanthosine 5'-phosphate + NADH + H+ (R01130, EC 1.1.1.205). Catalysed by IMP dehydrogenase: guaB (FEZ18_09405).
Xanthosine 5'-phosphate <=> Xanthosine. Xanthosine 5'-phosphate + H2O <=> Xanthosine + Orthophosphate (R02719, EC 3.1.3.5). Catalysed by 5'-nucleotidase: FEZ18_14565; 5'/3'-nucleotidase: surE (FEZ18_03625).
Xanthosine <=> Xanthine. Xanthosine + Orthophosphate <=> Xanthine + alpha-D-Ribose 1-phosphate (R02297, EC 2.4.2.1). Catalysed by purine-nucleoside phosphorylase: FEZ18_04570; purine-nucleoside phosphorylase: deoD (FEZ18_11900).
L-Asparagine <=> L-Aspartate. ATP + L-Aspartate + Ammonia <=> AMP + Diphosphate + L-Asparagine (R00483, EC 6.3.1.1). Catalysed by aspartate--ammonia ligase: FEZ18_06490.
L-Asparagine <=> L-Aspartate. L-Asparagine + H2O <=> L-Aspartate + Ammonia (R00485, EC 3.5.1.1). Catalysed by L-asparaginase: FEZ18_05900; L-asparaginase / beta-aspartyl-peptidase: FEZ18_05065.
Sulfate <=> Adenylyl sulfate. ATP + Sulfate <=> Diphosphate + Adenylyl sulfate (R00529, EC 2.7.7.4). Catalysed by sulfate adenylyltransferase subunit 1: FEZ18_10005; sulfate adenylyltransferase subunit 2: cysD (FEZ18_10000).
N-Acetylornithine <=> L-Ornithine. N-Acetylornithine + H2O <=> Acetate + L-Ornithine (R00669, EC 3.5.1.16). Catalysed by acetylornithine deacetylase: FEZ18_09920.
5-Phosphoribosylamine <=> 5-Phospho-alpha-D-ribose 1-diphosphate. 5-Phosphoribosylamine + Diphosphate + L-Glutamate <=> L-Glutamine + 5-Phospho-alpha-D-ribose 1-diphosphate + H2O (R01072, EC 2.4.2.14). Catalysed by amidophosphoribosyltransferase: FEZ18_07530.
L-Leucine <=> 4-Methyl-2-oxopentanoate. L-Leucine + 2-Oxoglutarate <=> 4-Methyl-2-oxopentanoate + L-Glutamate (R01090, EC 2.6.1.42). Catalysed by branched-chain amino acid aminotransferase: FEZ18_01995, FEZ18_09355.
Butanoyl-CoA <=> Crotonoyl-CoA. Butanoyl-CoA + NAD+ <=> Crotonoyl-CoA + NADH + H+ (R01171, EC 1.3.1.44). Catalysed by enoyl-[acyl-carrier protein] reductase / trans-2-enoyl-CoA reductase (NAD+): FEZ18_11825.
alpha-D-Glucose <=> beta-D-Glucose (R01602, EC 5.1.3.3). Catalysed by aldose 1-epimerase: FEZ18_03305.
beta-D-Glucose <=> beta-D-Glucose 6-phosphate. ATP + beta-D-Glucose <=> ADP + beta-D-Glucose 6-phosphate (R01600, EC 2.7.1.2). Catalysed by glucokinase: glk.
alpha-D-Glucose <=> alpha-D-Glucose 6-phosphate. ATP + alpha-D-Glucose <=> ADP + alpha-D-Glucose 6-phosphate (R01786, EC 2.7.1.2). Catalysed by glucokinase: glk.
N-Acetylornithine <=> N-Acetyl-L-glutamate 5-semialdehyde. N-Acetylornithine + 2-Oxoglutarate <=> N-Acetyl-L-glutamate 5-semialdehyde + L-Glutamate (R02283, EC 2.6.1.11). Catalysed by acetylornithine/N-succinyldiaminopimelate aminotransferase: FEZ18_02360, FEZ18_09905.
Bilirubin beta-diglucuronide <=> D-Urobilinogen. Bilirubin beta-diglucuronide + 2 H2O + 3 Reduced acceptor <=> D-Urobilinogen + 2 D-Glucuronate + 3 Acceptor (R04979, EC 3.2.1.31). Catalysed by beta-glucuronidase: FEZ18_04385.
Prunasin <=> Mandelonitrile. Prunasin + H2O <=> Mandelonitrile + D-Glucose (R02558, EC 3.2.1.21). Catalysed by beta-glucosidase: FEZ18_04360.
Prunasin <=> Amygdalin. Prunasin + D-Glucose <=> Amygdalin + H2O (R02985, EC 3.2.1.21). Catalysed by beta-glucosidase: FEZ18_04360.
(S)-3-Hydroxybutanoyl-CoA <=> Crotonoyl-CoA. (S)-3-Hydroxybutanoyl-CoA <=> Crotonoyl-CoA + H2O (R03026, EC 4.2.1.150). Catalysed by short-chain-enoyl-CoA hydratase: FEZ18_07260.
5-Phosphoribosylamine <=> 5'-Phosphoribosylglycinamide. ATP + 5-Phosphoribosylamine + Glycine <=> ADP + Orthophosphate + 5'-Phosphoribosylglycinamide (R04144, EC 6.3.4.13). Catalysed by phosphoribosylamine---glycine ligase: purD (FEZ18_06255).
5'-Phosphoribosylglycinamide <=> 5'-Phosphoribosyl-N-formylglycinamide. 10-Formyltetrahydrofolate + 5'-Phosphoribosylglycinamide <=> Tetrahydrofolate + 5'-Phosphoribosyl-N-formylglycinamide (R04325, EC 2.1.2.2). Catalysed by phosphoribosylglycinamide formyltransferase 1: purN (FEZ18_07515).
5'-Phosphoribosyl-N-formylglycinamide <=> 2-(Formamido)-N1-(5'-phosphoribosyl)acetamidine. ATP + 5'-Phosphoribosyl-N-formylglycinamide + L-Glutamine + H2O <=> ADP + Orthophosphate + 2-(Formamido)-N1-(5'-phosphoribosyl)acetamidine + L-Glutamate (R04463, EC 6.3.5.3). Catalysed by phosphoribosylformylglycinamidine synthase: purL (FEZ18_09105).
2-(Formamido)-N1-(5'-phosphoribosyl)acetamidine <=> Aminoimidazole ribotide. ATP + 2-(Formamido)-N1-(5'-phosphoribosyl)acetamidine <=> ADP + Orthophosphate + Aminoimidazole ribotide (R04208, EC 6.3.3.1). Catalysed by phosphoribosylformylglycinamidine cyclo-ligase: FEZ18_10615.
Aminoimidazole ribotide <=> 5-Carboxyamino-1-(5-phospho-D-ribosyl)imidazole. ATP + Aminoimidazole ribotide + HCO3- <=> ADP + Orthophosphate + 5-Carboxyamino-1-(5-phospho-D-ribosyl)imidazole (R07404, EC 6.3.4.18). Catalysed by 5-(carboxyamino)imidazole ribonucleotide synthase: FEZ18_02735.
5-Carboxyamino-1-(5-phospho-D-ribosyl)imidazole <=> 1-(5-Phospho-D-ribosyl)-5-amino-4-imidazolecarboxylate (R07405, EC 5.4.99.18). Catalysed by 5-(carboxyamino)imidazole ribonucleotide mutase: purE (FEZ18_02740).
1-(5-Phospho-D-ribosyl)-5-amino-4-imidazolecarboxylate <=> 1-(5'-Phosphoribosyl)-5-amino-4-(N-succinocarboxamide)-imidazole. ATP + 1-(5-Phospho-D-ribosyl)-5-amino-4-imidazolecarboxylate + L-Aspartate <=> ADP + Orthophosphate + 1-(5'-Phosphoribosyl)-5-amino-4-(N-succinocarboxamide)-imidazole (R04591, EC 6.3.2.6). Catalysed by phosphoribosylaminoimidazole-succinocarboxamide synthase: FEZ18_00055.
1-(5'-Phosphoribosyl)-5-amino-4-(N-succinocarboxamide)-imidazole <=> 1-(5'-Phosphoribosyl)-5-amino-4-imidazolecarboxamide. 1-(5'-Phosphoribosyl)-5-amino-4-(N-succinocarboxamide)-imidazole <=> Fumarate + 1-(5'-Phosphoribosyl)-5-amino-4-imidazolecarboxamide (R04559, EC 4.3.2.2). Catalysed by adenylosuccinate lyase: purB (FEZ18_02445).
1-(5'-Phosphoribosyl)-5-amino-4-imidazolecarboxamide <=> 1-(5'-Phosphoribosyl)-5-formamido-4-imidazolecarboxamide. 10-Formyltetrahydrofolate + 1-(5'-Phosphoribosyl)-5-amino-4-imidazolecarboxamide <=> Tetrahydrofolate + 1-(5'-Phosphoribosyl)-5-formamido-4-imidazolecarboxamide (R04560, EC 2.1.2.3). Catalysed by phosphoribosylaminoimidazolecarboxamide formyltransferase / IMP cyclohydrolase: purH.
2-Octaprenyl-6-methoxy-1,4-benzoquinone <=> 2-Octaprenyl-3-methyl-6-methoxy-1,4-benzoquinone. 2-Octaprenyl-6-methoxy-1,4-benzoquinone + S-Adenosyl-L-methionine <=> 2-Octaprenyl-3-methyl-6-methoxy-1,4-benzoquinone + S-Adenosyl-L-homocysteine (R04990). Catalysed by demethylmenaquinone methyltransferase / 2-methoxy-6-polyprenyl-1,4-benzoquinol methylase: ubiE.
Sucrose <=> D-Fructose. Sucrose + H2O <=> D-Fructose + D-Glucose (R00801, EC 3.2.1.20). Catalysed by alpha-glucosidase: FEZ18_06760.
(S)-3-Methyl-2-oxopentanoic acid + Enzyme N6-(lipoyl)lysine <=> [Dihydrolipoyllysine-residue (2-methylpropanoyl)transferase] S-(2-methylbutanoyl)dihydrolipoyllysine + CO2 (R04225, EC 1.2.4.4). Catalysed by 2-oxoisovalerate dehydrogenase E1 component: FEZ18_01225.
Prephytoene diphosphate <=> all-trans-Phytoene + Diphosphate (R07270, EC 2.5.1.32). Catalysed by 15-cis-phytoene synthase: FEZ18_00445.
Enzyme N6-(dihydrolipoyl)lysine + NAD+ <=> Enzyme N6-(lipoyl)lysine + NADH + H+ (R07618, EC 1.8.1.4). Catalysed by dihydrolipoyl dehydrogenase: lpdA.

Other genes on the map
FEZ18_02845: pyruvate, phosphate dikinase [K01006; EC 2.7.9.1]

This pathway is Biosynthesis of secondary metabolites - Oceanihabitans sp. IOP_32.
KEGG pathway oci01110

Modules complete in this genome
Lysine biosynthesis, DAP aminotransferase pathway, aspartate => lysine (M00527)
Valine/isoleucine biosynthesis, pyruvate => valine / 2-oxobutanoate => isoleucine (M00019)
Tryptophan biosynthesis, chorismate => tryptophan (M00023)
C10-C20 isoprenoid biosynthesis, bacteria (M00364)
Threonine biosynthesis, aspartate => homoserine => threonine (M00018)
Heme biosynthesis, plants and bacteria, glutamate => heme (M00121)
Lycopene biosynthesis, geranylgeranyl-PP => lycopene (M00097)
Leucine biosynthesis, 2-oxoisovalerate => 2-oxoisocaproate (M00432)
dTDP-L-Rha biosynthesis, Glc-1P => dTDP-L-Rha (M00793)
Zeaxanthin biosynthesis, lycopene => beta-carotene => zeaxanthin (M01045)
